Path2Models BMID000000141268: Propanoate metabolism
Organism: Methanosphaera stadtmanae (strain ATCC 43021 / DSM 3091 / JCM 11832 / MCB-3)
6 reactions and 8 genes.
The model assigns no subsystems; reactions are grouped by the KEGG pathway of their KEGG reaction, so a group may be only a fragment of its pathway. Arrows are two-way because the pipeline did not curate directions.

1. Acetyl-CoA:acetyl-CoA C-acetyltransferase, EC 2.3.1.16, 2.3.1.9
   CoA + acetoacetyl-CoA(4-) <-> 2 acetyl-CoA(4-)  (intracellular)
   Genes: MSP_RS00575

2. Propionyladenylate:CoA propionyltransferase, EC 6.2.1.1, 6.2.1.17
   H(+) + AMP + propionyl-CoA(4-) <-> CoA + propanoyl-AMP(1-)  (intracellular)
   Genes: MSP_RS01340

3. ATP:propanoate adenylyltransferase, EC 2.8.3.1, 6.2.1.1, 6.2.1.17
   H(+) + ATP + propionate <-> diphosphate(3-) + propanoyl-AMP(1-)  (intracellular)
   Genes: MSP_RS01340

4. 2-oxobutanoate:ferredoxin 2-oxidoreductase (CoA-propanoylating), EC 1.2.7.1, 1.2.7.2
   2 H(+) + CO(2) + 2 reduced ferredoxin + propionyl-CoA(4-) <-> CoA + 2-oxobutanoate + 2 oxidized ferredoxin  (intracellular)
   Genes: MSP_RS01685 or porD or porA or porB

5. Succinate:CoA ligase (ADP-forming), EC 6.2.1.4, 6.2.1.5
   ADP + phosphate + succinyl-CoA(5-) <-> CoA + succinate(2-) + ATP  (intracellular)
   Genes: sucD or sucC

6. Succinate:CoA ligase (GDP-forming), EC 6.2.1.4
   H(+) + CoA + succinate(2-) + GTP <-> GDP(2-) + phosphate + succinyl-CoA(5-)  (intracellular)
   Genes: sucD or sucC